agita_genomic (mishakula-group/Dechloromonas_agitata_GSM): phosphatidylcholine acyl editing
Organism: an organism or community that the file does not name
82 reactions and 3 genes.

1. Butanoate:CoA ligase (AMP-forming) (rxn00873_c0), EC 6.2.1.3
   ATP-c0 + CoA-c0 + Butyrate -> PPi-c0 + H+-c0 + AMP-c0 + Butyryl-CoA-c0  (cytosol)
   Genes: NZ_KI912532_1_2278586_2280244 or NZ_KI912532_1_615450_613840

2. fatty-acid--CoA ligase (Iso-C16:1) (rxn10019_c0), EC 6.2.1.3
   ATP-c0 + CoA-c0 + Fatty acid (Iso-C16-c0 <-> PPi-c0 + H+-c0 + AMP-c0 + Iso-C16:1 CoA  (cytosol)
   Genes: NZ_KI912532_1_2278586_2280244 or NZ_KI912532_1_615450_613840

3. fatty-acid--CoA ligase (anteiso-C17:1) (rxn10020_c0), EC 6.2.1.3
   ATP-c0 + CoA-c0 + Fatty acid (Anteiso-C17-c0 <-> PPi-c0 + H+-c0 + AMP-c0 + Anteiso-C17:1 CoA  (cytosol)
   Genes: NZ_KI912532_1_2278586_2280244 or NZ_KI912532_1_615450_613840

4. fatty-acid--CoA ligase (Iso-C17:1) (rxn10021_c0), EC 6.2.1.3
   ATP-c0 + CoA-c0 + Fatty acid (Iso-C17-c0 <-> PPi-c0 + H+-c0 + AMP-c0 + Iso-C17:1 CoA  (cytosol)
   Genes: NZ_KI912532_1_2278586_2280244 or NZ_KI912532_1_615450_613840

5. Phosphatidylcholine 2-acylhydrolase (rxn05965_c0), EC 3.1.1.4
   H2O-c0 + Lecithin-c0 <-> H+-c0 + Carboxylic acid-c0 + 2-Lysolecithin  (cytosol)
   Genes: NZ_KI912532_1_2505450_2504419

6. Phosphatidylcholine 1-acylhydrolase (rxn05966_c0), EC 3.1.1.32
   H2O-c0 + Lecithin-c0 <-> H+-c0 + Carboxylic acid-c0 + 3-Lysolecithin  (cytosol)
   Genes: NZ_KI912532_1_2505450_2504419

7. Phosphatidylethanolamine 1-acylhydrolase (rxn06089_c0), EC 3.1.1.32
   H2O-c0 + Phosphatidylethanolamine-c0 <-> H+-c0 + Carboxylic acid-c0 + L-1-Lysophosphatidylethanolamine  (cytosol)
   Genes: NZ_KI912532_1_2505450_2504419

8. Plasmenylethanolamine 2-acylhydrolase (rxn07256_c0), EC 3.1.1.4
   H2O-c0 + Plasmenylethanolamine <-> H+-c0 + Carboxylic acid-c0 + 1-Alkenylglycerophosphoethanolamine  (cytosol)
   Genes: NZ_KI912532_1_2505450_2504419

9. Plasmanylcholine 2-acylhydrolase (PLA2), EC 3.1.1.4
   H2O-c0 + 1-Radyl-2-acyl-sn-glycero-3-phosphocholine <-> H+-c0 + Carboxylic acid-c0 + 1-Alkyl-sn-glycero-3-phosphocholine-c0  (cytosol)
   Genes: NZ_KI912532_1_2505450_2504419

10. Plasmenylcholine 2-acylhydrolase (rxn11977_c0), EC 3.1.1.4
   H2O-c0 + Plasmenylcholine <-> H+-c0 + Carboxylic acid-c0 + 1-Alkenylglycerophosphocholine  (cytosol)
   Genes: NZ_KI912532_1_2505450_2504419

11. Plasmenylcholine 2-acylhydrolase (rxn06312_c0), EC 3.1.1.4
   H2O-c0 + Plasmenylcholine <-> H+-c0 + Alkanate + 1-Alkenylglycerophosphocholine  (cytosol)
   Genes: NZ_KI912532_1_2505450_2504419

12. Phosphatidylcholine 1-acylhydrolase (rxn15170_c0), EC 3.1.1.32
   3-Lysolecithin + Fatty acid -> H2O-c0 + Lecithin-c0  (cytosol)
   Genes: NZ_KI912532_1_2505450_2504419

13. Phospholipase A1 (phosphatidate, n-C12:0) (periplasm) (rxn09123_c0), EC 3.1.1.32
   H2O-c0 + 1,2-didodecanoyl-sn-glycerol 3-phosphate-c0 -> H+-c0 + ddca + 2-dodecanoyl-sn-glycerol 3-phosphate-c0  (cytosol)
   Genes: NZ_KI912532_1_2505450_2504419

14. acyl-coenzyme A ligase (rxn09452_c0), EC 6.2.1.3
   ATP-c0 + CoA-c0 + ddca -> PPi-c0 + H+-c0 + AMP-c0 + Lauroyl-CoA-c0  (cytosol)
   Genes: NZ_KI912532_1_2278586_2280244 or NZ_KI912532_1_615450_613840

15. Phospholipase A1 (phosphatidate, n-C14:0) (periplasm) (rxn09124_c0), EC 3.1.1.32
   H2O-c0 + 1,2-ditetradecanoyl-sn-glycerol 3-phosphate-c0 -> H+-c0 + Myristic acid + 2-tetradecanoyl-sn-glycerol 3-phosphate-c0  (cytosol)
   Genes: NZ_KI912532_1_2505450_2504419

16. acyl-coenzyme A ligase (rxn05736_c0), EC 6.2.1.3
   ATP-c0 + CoA-c0 + Myristic acid -> PPi-c0 + H+-c0 + AMP-c0 + Myristoyl-CoA-c0  (cytosol)
   Genes: NZ_KI912532_1_2278586_2280244 or NZ_KI912532_1_615450_613840

17. Phospholipase A1 (phosphatidate, n-C14:1) (periplasm) (rxn09125_c0), EC 3.1.1.32
   H2O-c0 + 1,2-ditetradec-7-enoyl-sn-glycerol 3-phosphate-c0 -> H+-c0 + tetradecenoate + 2-tetradec-7-enoyl-sn-glycerol 3-phosphate-c0  (cytosol)
   Genes: NZ_KI912532_1_2505450_2504419

18. Phospholipase A1 (phosphatidate, n-C16:0) (periplasm) (rxn09126_c0), EC 3.1.1.32
   H2O-c0 + 1,2-dihexadecanoyl-sn-glycerol 3-phosphate-c0 -> H+-c0 + Palmitate-c0 + 2-hexadecanoyl-sn-glycerol 3-phosphate-c0  (cytosol)
   Genes: NZ_KI912532_1_2505450_2504419

19. Palmitate:CoA ligase (AMP-forming) (FACOAL160), EC 6.2.1.3
   ATP-c0 + CoA-c0 + Palmitate-c0 -> PPi-c0 + H+-c0 + AMP-c0 + Palmitoyl-CoA-c0  (cytosol)
   Genes: NZ_KI912532_1_2278586_2280244 or NZ_KI912532_1_615450_613840

20. Phospholipase A1 (phosphatidate, n-C16:1) (periplasm) (rxn09127_c0), EC 3.1.1.32
   H2O-c0 + 1,2-dihexadec-9-enoyl-sn-glycerol 3-phosphate-c0 -> H+-c0 + hexadecenoate + 2-hexadec-9-enoyl-sn-glycerol 3-phosphate-c0  (cytosol)
   Genes: NZ_KI912532_1_2505450_2504419

21. Phospholipase A1 (phosphatidate, n-C18:0) (periplasm) (rxn09128_c0), EC 3.1.1.32
   H2O-c0 + 1,2-dioctadecanoyl-sn-glycerol 3-phosphate-c0 -> H+-c0 + ocdca-c0 + 2-octadecanoyl-sn-glycerol 3-phosphate-c0  (cytosol)
   Genes: NZ_KI912532_1_2505450_2504419

22. acyl-coenzyme A ligase (FACOAL180), EC 6.2.1.3
   ATP-c0 + CoA-c0 + ocdca-c0 -> PPi-c0 + H+-c0 + AMP-c0 + strcoa-c0  (cytosol)
   Genes: NZ_KI912532_1_2278586_2280244 or NZ_KI912532_1_615450_613840

23. Phospholipase A1 (phosphatidate, n-C18:1) (periplasm) (rxn09129_c0), EC 3.1.1.32
   H2O-c0 + 1,2-dioctadec-11-enoyl-sn-glycerol 3-phosphate-c0 -> H+-c0 + octadecenoate + 2-octadec-11-enoyl-sn-glycerol 3-phosphate-c0  (cytosol)
   Genes: NZ_KI912532_1_2505450_2504419

24. Phospholipase A1 (phosphatidylethanolamine, n-C12:0) (periplasm) (rxn09130_c0), EC 3.1.1.32
   H2O-c0 + phosphatidylethanolamine didodecanoyl -> H+-c0 + ddca + 2-Acyl-sn-glycero-3-phosphoethanolamine dodecanoyl  (cytosol)
   Genes: NZ_KI912532_1_2505450_2504419

25. Phospholipase A1 (phosphatidylethanolamine, n-C14:0) (periplasm) (rxn09131_c0), EC 3.1.1.32
   H2O-c0 + phosphatidylethanolamine ditetradecanoyl -> H+-c0 + Myristic acid + 2-Acyl-sn-glycero-3-phosphoethanolamine tetradecanoyl  (cytosol)
   Genes: NZ_KI912532_1_2505450_2504419

26. Phospholipase A1 (phosphatidylethanolamine, n-C14:1) (periplasm) (rxn09132_c0), EC 3.1.1.32
   H2O-c0 + phosphatidylethanolamine ditetradec-7-enoyl -> H+-c0 + tetradecenoate + 2-Acyl-sn-glycero-3-phosphoethanolamine tetradec-7-enoyl  (cytosol)
   Genes: NZ_KI912532_1_2505450_2504419

27. Phospholipase A1 (phosphatidylethanolamine, n-C16:0) (periplasm) (rxn09133_c0), EC 3.1.1.32
   H2O-c0 + phosphatidylethanolamine dihexadecanoyl-c0 -> H+-c0 + Palmitate-c0 + 2-Acyl-sn-glycero-3-phosphoethanolamine (n-C16-c0  (cytosol)
   Genes: NZ_KI912532_1_2505450_2504419

28. Phospholipase A1 (phosphatidylethanolamine, n-C16:1) (periplasm) (rxn09134_c0), EC 3.1.1.32
   H2O-c0 + phosphatidylethanolamine dihexadec-9enoyl -> H+-c0 + hexadecenoate + 2-Acyl-sn-glycero-3-phosphoethanolamine hexadec-9-enoyl  (cytosol)
   Genes: NZ_KI912532_1_2505450_2504419

29. Phospholipase A1 (phosphatidylethanolamine, n-C18:0) (periplasm) (rxn09135_c0), EC 3.1.1.32
   H2O-c0 + phosphatidylethanolamine dioctadecanoyl-c0 -> H+-c0 + ocdca-c0 + 2-Acyl-sn-glycero-3-phosphoethanolamine (n-C18-c0  (cytosol)
   Genes: NZ_KI912532_1_2505450_2504419

30. Phospholipase A1 (phosphatidylethanolamine, n-C18:1) (periplasm) (rxn09136_c0), EC 3.1.1.32
   H2O-c0 + phosphatidylethanolamine dioctadec-11-enoyl -> H+-c0 + octadecenoate + 2-Acyl-sn-glycero-3-phosphoethanolamine octadec-11-enoyl  (cytosol)
   Genes: NZ_KI912532_1_2505450_2504419

31. Phospholipase A1 (phosphatidylglycerol, n-C12:0) (periplasm) (rxn09137_c0), EC 3.1.1.32
   H2O-c0 + Phosphatidylglycerol didodecanoyl -> H+-c0 + ddca + 2-Acyl-sn-glycero-3-phosphoglycerol dodecanoyl  (cytosol)
   Genes: NZ_KI912532_1_2505450_2504419

32. Phospholipase A1 (phosphatidylglycerol, n-C14:0) (periplasm) (rxn09138_c0), EC 3.1.1.32
   H2O-c0 + Phosphatidylglycerol ditetradecanoyl -> H+-c0 + Myristic acid + 2-Acyl-sn-glycero-3-phosphoglycerol tetradecanoyl  (cytosol)
   Genes: NZ_KI912532_1_2505450_2504419

33. Phospholipase A1 (phosphatidylglycerol, n-C14:1) (periplasm) (rxn09139_c0), EC 3.1.1.32
   H2O-c0 + Phosphatidylglycerol ditetradec-7-enoyl -> H+-c0 + tetradecenoate + 2-Acyl-sn-glycero-3-phosphoglycerol tetradec-7-enoyl  (cytosol)
   Genes: NZ_KI912532_1_2505450_2504419

34. Phospholipase A1 (phosphatidylglycerol, n-C16:0) (periplasm) (rxn09140_c0), EC 3.1.1.32
   H2O-c0 + Phosphatidylglycerol dihexadecanoyl-c0 -> H+-c0 + Palmitate-c0 + 2-Acyl-sn-glycero-3-phosphoglycerol hexadecanoyl  (cytosol)
   Genes: NZ_KI912532_1_2505450_2504419

35. Phospholipase A1 (phosphatidylglycerol, n-C16:1) (periplasm) (rxn09141_c0), EC 3.1.1.32
   H2O-c0 + Phosphatidylglycerol dihexadec-9-enoyl-c0 -> H+-c0 + hexadecenoate + 2-Acyl-sn-glycero-3-phosphoglycerol hexadec-9-enoyl  (cytosol)
   Genes: NZ_KI912532_1_2505450_2504419

36. Phospholipase A1 (phosphatidylglycerol, n-C18:0) (periplasm) (rxn09142_c0), EC 3.1.1.32
   H2O-c0 + Phosphatidylglycerol dioctadecanoyl-c0 -> H+-c0 + ocdca-c0 + 2-Acyl-sn-glycero-3-phosphoglycerol octadecanoyl  (cytosol)
   Genes: NZ_KI912532_1_2505450_2504419

37. Phospholipase A1 (phosphatidylglycerol, n-C18:1) (periplasm) (rxn09143_c0), EC 3.1.1.32
   H2O-c0 + Phosphatidylglycerol dioctadec-11-enoyl -> H+-c0 + octadecenoate + 2-Acyl-sn-glycero-3-phosphoglycerol octadec-11-enoyl  (cytosol)
   Genes: NZ_KI912532_1_2505450_2504419

38. Phospholipase A2 (phosphatidate, n-C12:0) (periplasm) (rxn09144_c0), EC 3.1.1.4
   H2O-c0 + 1,2-didodecanoyl-sn-glycerol 3-phosphate-c0 -> 2 H+-c0 + ddca + 1-dodecanoyl-sn-glycerol 3-phosphate-c0  (cytosol)
   Genes: NZ_KI912532_1_2505450_2504419

39. Phospholipase A2 (phosphatidate, n-C14:0) (periplasm) (rxn09145_c0), EC 3.1.1.4
   H2O-c0 + 1,2-ditetradecanoyl-sn-glycerol 3-phosphate-c0 -> 2 H+-c0 + Myristic acid + 1-tetradecanoyl-sn-glycerol 3-phosphate-c0  (cytosol)
   Genes: NZ_KI912532_1_2505450_2504419

40. Phospholipase A2 (phosphatidate, n-C14:1) (periplasm) (rxn09146_c0), EC 3.1.1.4
   H2O-c0 + 1,2-ditetradec-7-enoyl-sn-glycerol 3-phosphate-c0 -> H+-c0 + tetradecenoate + 1-tetradec-7-enoyl-sn-glycerol 3-phosphate-c0  (cytosol)
   Genes: NZ_KI912532_1_2505450_2504419

41. Phospholipase A2 (phosphatidate, n-C16:0) (periplasm) (rxn09147_c0), EC 3.1.1.4
   H2O-c0 + 1,2-dihexadecanoyl-sn-glycerol 3-phosphate-c0 -> H+-c0 + Palmitate-c0 + 1-hexadecanoyl-sn-glycerol 3-phosphate-c0  (cytosol)
   Genes: NZ_KI912532_1_2505450_2504419

42. Phospholipase A2 (phosphatidate, n-C16:1) (periplasm) (rxn09148_c0), EC 3.1.1.4
   H2O-c0 + 1,2-dihexadec-9-enoyl-sn-glycerol 3-phosphate-c0 -> H+-c0 + hexadecenoate + 1-hexadec-9-enoyl-sn-glycerol 3-phosphate-c0  (cytosol)
   Genes: NZ_KI912532_1_2505450_2504419

43. Phospholipase A2 (phosphatidate, n-C18:0) (periplasm) (rxn09149_c0), EC 3.1.1.4
   H2O-c0 + 1,2-dioctadecanoyl-sn-glycerol 3-phosphate-c0 -> 2 H+-c0 + ocdca-c0 + 1-octadecanoyl-sn-glycerol 3-phosphate-c0  (cytosol)
   Genes: NZ_KI912532_1_2505450_2504419

44. Phospholipase A2 (phosphatidate, n-C18:1) (periplasm) (rxn09150_c0), EC 3.1.1.4
   H2O-c0 + 1,2-dioctadec-11-enoyl-sn-glycerol 3-phosphate-c0 -> H+-c0 + octadecenoate + 1-octadec-11-enoyl-sn-glycerol 3-phosphate-c0  (cytosol)
   Genes: NZ_KI912532_1_2505450_2504419

45. Phospholipase A2 (phosphatidylethanolamine, n-C12:0) (periplasm) (rxn09151_c0), EC 3.1.1.4
   H2O-c0 + phosphatidylethanolamine didodecanoyl -> H+-c0 + ddca + 1-Acyl-sn-glycero-3-phosphoethanolamine dodecanoyl  (cytosol)
   Genes: NZ_KI912532_1_2505450_2504419

46. Phospholipase A2 (phosphatidylethanolamine, n-C14:0) (periplasm) (rxn09152_c0), EC 3.1.1.4
   H2O-c0 + phosphatidylethanolamine ditetradecanoyl -> H+-c0 + Myristic acid + 1-Acyl-sn-glycero-3-phosphoethanolamine tetradecanoyl  (cytosol)
   Genes: NZ_KI912532_1_2505450_2504419

47. Phospholipase A2 (phosphatidylethanolamine, n-C14:1) (periplasm) (rxn09153_c0), EC 3.1.1.4
   H2O-c0 + phosphatidylethanolamine ditetradec-7-enoyl -> H+-c0 + tetradecenoate + 1-Acyl-sn-glycero-3-phosphoethanolamine tetradec-7-enoyl  (cytosol)
   Genes: NZ_KI912532_1_2505450_2504419

48. Phospholipase A2 (phosphatidylethanolamine, n-C16:0) (periplasm) (rxn09154_c0), EC 3.1.1.4
   H2O-c0 + phosphatidylethanolamine dihexadecanoyl-c0 -> H+-c0 + Palmitate-c0 + 1-Acyl-sn-glycero-3-phosphoethanolamine hexadecanoyl  (cytosol)
   Genes: NZ_KI912532_1_2505450_2504419

49. Phospholipase A2 (phosphatidylethanolamine, n-C16:1) (periplasm) (rxn09155_c0), EC 3.1.1.4
   H2O-c0 + phosphatidylethanolamine dihexadec-9enoyl -> H+-c0 + hexadecenoate + 1-Acyl-sn-glycero-3-phosphoethanolamine hexadec-9-enoyl  (cytosol)
   Genes: NZ_KI912532_1_2505450_2504419

50. Phospholipase A2 (phosphatidylethanolamine, n-C18:1) (periplasm) (rxn09157_c0), EC 3.1.1.4
   H2O-c0 + phosphatidylethanolamine dioctadec-11-enoyl -> H+-c0 + octadecenoate + L-2-Lysophosphatidylethanolamine  (cytosol)
   Genes: NZ_KI912532_1_2505450_2504419

51. Phospholipase A2 (phosphatidylglycerol, n-C12:0) (periplasm) (rxn09158_c0), EC 3.1.1.4
   H2O-c0 + Phosphatidylglycerol didodecanoyl -> H+-c0 + ddca + 1-Acyl-sn-glycero-3-phosphoglycerol dodecanoyl  (cytosol)
   Genes: NZ_KI912532_1_2505450_2504419

52. Phospholipase A2 (phosphatidylglycerol, n-C14:0) (periplasm) (rxn09159_c0), EC 3.1.1.4
   H2O-c0 + Phosphatidylglycerol ditetradecanoyl -> H+-c0 + Myristic acid + 1-Acyl-sn-glycero-3-phosphoglycerol tetradecanoyl  (cytosol)
   Genes: NZ_KI912532_1_2505450_2504419

53. Phospholipase A2 (phosphatidylglycerol, n-C14:1) (periplasm) (rxn09160_c0), EC 3.1.1.4
   H2O-c0 + Phosphatidylglycerol ditetradec-7-enoyl -> H+-c0 + tetradecenoate + 1-Acyl-sn-glycero-3-phosphoglycerol tetradec-7-enoyl  (cytosol)
   Genes: NZ_KI912532_1_2505450_2504419

54. Phospholipase A2 (phosphatidylglycerol, n-C16:0) (periplasm) (rxn09161_c0), EC 3.1.1.4
   H2O-c0 + Phosphatidylglycerol dihexadecanoyl-c0 -> H+-c0 + Palmitate-c0 + 1-Acyl-sn-glycero-3-phosphoglycerol hexadecanoyl  (cytosol)
   Genes: NZ_KI912532_1_2505450_2504419

55. Phospholipase A2 (phosphatidylglycerol, n-C16:1) (periplasm) (rxn09162_c0), EC 3.1.1.4
   H2O-c0 + Phosphatidylglycerol dihexadec-9-enoyl-c0 -> H+-c0 + hexadecenoate + 1-Acyl-sn-glycero-3-phosphoglycerol hexadec-9-enoyl  (cytosol)
   Genes: NZ_KI912532_1_2505450_2504419

56. Phospholipase A2 (phosphatidylglycerol, n-C18:0) (periplasm) (rxn09163_c0), EC 3.1.1.4
   H2O-c0 + Phosphatidylglycerol dioctadecanoyl-c0 -> H+-c0 + ocdca-c0 + 1-Acyl-sn-glycero-3-phosphoglycerol octadecanoyl  (cytosol)
   Genes: NZ_KI912532_1_2505450_2504419

57. Phospholipase A2 (phosphatidylglycerol, n-C18:1) (periplasm) (rxn09164_c0), EC 3.1.1.4
   H2O-c0 + Phosphatidylglycerol dioctadec-11-enoyl -> H+-c0 + octadecenoate + 1-Acyl-sn-glycero-3-phosphoglycerol octadec-11-enoyl  (cytosol)
   Genes: NZ_KI912532_1_2505450_2504419

58. FACOAL140(ISO) (rxn05247_c0), EC 6.2.1.3
   ATP-c0 + CoA-c0 + fa1 -> PPi-c0 + AMP-c0 + fa1coa  (cytosol)
   Genes: NZ_KI912532_1_2278586_2280244 or NZ_KI912532_1_615450_613840

59. FACOAL150(anteiso) (rxn05248_c0), EC 6.2.1.3
   ATP-c0 + CoA-c0 + fa4 -> PPi-c0 + AMP-c0 + fa4coa  (cytosol)
   Genes: NZ_KI912532_1_2278586_2280244 or NZ_KI912532_1_615450_613840

60. FACOAL150(ISO) (rxn05249_c0), EC 6.2.1.3
   ATP-c0 + CoA-c0 + fa3 -> PPi-c0 + AMP-c0 + fa3coa  (cytosol)
   Genes: NZ_KI912532_1_2278586_2280244 or NZ_KI912532_1_615450_613840

61. FACOAL160(ISO) (rxn05250_c0), EC 6.2.1.3
   ATP-c0 + CoA-c0 + fa6 -> PPi-c0 + AMP-c0 + fa6coa  (cytosol)
   Genes: NZ_KI912532_1_2278586_2280244 or NZ_KI912532_1_615450_613840

62. FACOAL170(anteiso) (rxn05251_c0), EC 6.2.1.3
   ATP-c0 + CoA-c0 + fa12 -> PPi-c0 + AMP-c0 + fa12coa  (cytosol)
   Genes: NZ_KI912532_1_2278586_2280244 or NZ_KI912532_1_615450_613840

63. FACOAL170(ISO) (rxn05252_c0), EC 6.2.1.3
   ATP-c0 + CoA-c0 + fa11 -> PPi-c0 + AMP-c0 + fa11coa  (cytosol)
   Genes: NZ_KI912532_1_2278586_2280244 or NZ_KI912532_1_615450_613840

64. fatty-acid-CoA ligase (decanoate transport via vectoral Co-A coupling) (rxn08448_c0), EC 6.2.1.3
   ATP-c0 [cytosol] + CoA-c0 [cytosol] + H+-e0 [extracellular] + Decanoate [extracellular] -> PPi-c0 [cytosol] + 2 H+-c0 [cytosol] + AMP-c0 [cytosol] + Decanoyl-CoA-c0 [cytosol]
   Genes: NZ_KI912532_1_2278586_2280244 or NZ_KI912532_1_615450_613840

65. fatty-acid-CoA ligase (dodecanoate transport via vectoral Co-A coupling) (rxn08449_c0), EC 6.2.1.3
   ATP-c0 [cytosol] + CoA-c0 [cytosol] + H+-e0 [extracellular] + ddca [extracellular] -> PPi-c0 [cytosol] + 2 H+-c0 [cytosol] + AMP-c0 [cytosol] + Lauroyl-CoA-c0 [cytosol]
   Genes: NZ_KI912532_1_2278586_2280244 or NZ_KI912532_1_615450_613840

66. fatty-acid-CoA ligase (tetradecanoate transport via vectoral Co-A coupling) (rxn08450_c0), EC 6.2.1.3
   ATP-c0 [cytosol] + CoA-c0 [cytosol] + H+-e0 [extracellular] + Myristic acid [extracellular] -> PPi-c0 [cytosol] + 2 H+-c0 [cytosol] + AMP-c0 [cytosol] + Myristoyl-CoA-c0 [cytosol]
   Genes: NZ_KI912532_1_2278586_2280244 or NZ_KI912532_1_615450_613840

67. fatty-acid-CoA ligase (tetradecenoate transport via vectoral Co-A coupling) (rxn08451_c0), EC 6.2.1.3
   ATP-c0 [cytosol] + CoA-c0 [cytosol] + H+-e0 [extracellular] + tetradecenoate [extracellular] -> PPi-c0 [cytosol] + H+-c0 [cytosol] + AMP-c0 [cytosol] + Tetradecenoyl-CoA [cytosol]
   Genes: NZ_KI912532_1_2278586_2280244 or NZ_KI912532_1_615450_613840

68. fatty-acid-CoA ligase (hexadecanoate transport via vectoral Co-A coupling) (rxn08452_c0), EC 6.2.1.3
   ATP-c0 [cytosol] + CoA-c0 [cytosol] + H+-e0 [extracellular] + Palmitate-e0 [extracellular] -> PPi-c0 [cytosol] + 2 H+-c0 [cytosol] + AMP-c0 [cytosol] + Palmitoyl-CoA-c0 [cytosol]
   Genes: NZ_KI912532_1_2278586_2280244 or NZ_KI912532_1_615450_613840

69. fatty-acid-CoA ligase (hexadecenoate transport via vectoral Co-A coupling) (rxn08453_c0), EC 6.2.1.3
   ATP-c0 [cytosol] + CoA-c0 [cytosol] + H+-e0 [extracellular] + hexadecenoate [extracellular] -> PPi-c0 [cytosol] + H+-c0 [cytosol] + AMP-c0 [cytosol] + Hexadecenoyl-CoA [cytosol]
   Genes: NZ_KI912532_1_2278586_2280244 or NZ_KI912532_1_615450_613840

70. fatty-acid-CoA ligase (octadecanoate transport via vectoral Co-A coupling) (rxn08454_c0), EC 6.2.1.3
   ATP-c0 [cytosol] + CoA-c0 [cytosol] + H+-e0 [extracellular] + ocdca-e0 [extracellular] -> PPi-c0 [cytosol] + 2 H+-c0 [cytosol] + AMP-c0 [cytosol] + strcoa-c0 [cytosol]
   Genes: NZ_KI912532_1_2278586_2280244 or NZ_KI912532_1_615450_613840

71. fatty-acid-CoA ligase (octadecenoate transport via vectoral Co-A coupling) (rxn08455_c0), EC 6.2.1.3
   ATP-c0 [cytosol] + CoA-c0 [cytosol] + H+-e0 [extracellular] + octadecenoate [extracellular] -> PPi-c0 [cytosol] + H+-c0 [cytosol] + AMP-c0 [cytosol] + Octadecenoyl-CoA [cytosol]
   Genes: NZ_KI912532_1_2278586_2280244 or NZ_KI912532_1_615450_613840

72. fatty-acid-CoA ligase (hexanoate transport via vectoral Co-A coupling) (rxn08456_c0), EC 6.2.1.3
   ATP-c0 [cytosol] + CoA-c0 [cytosol] + H+-e0 [extracellular] + Hexanoate-e0 [extracellular] -> PPi-c0 [cytosol] + 2 H+-c0 [cytosol] + AMP-c0 [cytosol] + Hexanoyl-CoA [cytosol]
   Genes: NZ_KI912532_1_2278586_2280244 or NZ_KI912532_1_615450_613840

73. fatty-acid-CoA ligase (octanoate transport via vectoral Co-A coupling) (rxn08457_c0), EC 6.2.1.3
   ATP-c0 [cytosol] + CoA-c0 [cytosol] + H+-e0 [extracellular] + octanoate-e0 [extracellular] -> PPi-c0 [cytosol] + 2 H+-c0 [cytosol] + AMP-c0 [cytosol] + Octanoyl-CoA-c0 [cytosol]
   Genes: NZ_KI912532_1_2278586_2280244 or NZ_KI912532_1_615450_613840

74. octanoyl-CoA ligase (FACOAL80), EC 6.2.1.3
   ATP-c0 + CoA-c0 + octanoate-c0 -> PPi-c0 + H+-c0 + AMP-c0 + Octanoyl-CoA-c0  (cytosol)
   Genes: NZ_KI912532_1_2278586_2280244 or NZ_KI912532_1_615450_613840

75. fatty-acid--CoA ligase (octadecynoate) (rxn09447_c0), EC 6.2.1.3
   ATP-c0 + CoA-c0 + octadecynoate -> PPi-c0 + AMP-c0 + Octadecynoyl-CoA  (cytosol)
   Genes: NZ_KI912532_1_2278586_2280244 or NZ_KI912532_1_615450_613840

76. fatty-acid--CoA ligase (decanoate), peroxisomal (rxn09453_c0), EC 6.2.1.3
   ATP-c0 + CoA-c0 + Decanoate -> PPi-c0 + H+-c0 + AMP-c0 + Decanoyl-CoA-c0  (cytosol)
   Genes: NZ_KI912532_1_2278586_2280244 or NZ_KI912532_1_615450_613840

77. fatty-acid--CoA ligase (Iso-C14:0) (rxn10404_c0), EC 6.2.1.3
   ATP-c0 + CoA-c0 + fa1 -> PPi-c0 + AMP-c0 + Iso-C14:0 CoA  (cytosol)
   Genes: NZ_KI912532_1_2278586_2280244 or NZ_KI912532_1_615450_613840

78. fatty-acid--CoA ligase (anteiso-C15:0) (rxn10405_c0), EC 6.2.1.3
   ATP-c0 + CoA-c0 + fa4 -> PPi-c0 + AMP-c0 + Anteiso-C15:0 CoA  (cytosol)
   Genes: NZ_KI912532_1_2278586_2280244 or NZ_KI912532_1_615450_613840

79. fatty-acid--CoA ligase (Iso-C15:0) (rxn10406_c0), EC 6.2.1.3
   ATP-c0 + CoA-c0 + fa3 -> PPi-c0 + AMP-c0 + Iso-C15:0 CoA  (cytosol)
   Genes: NZ_KI912532_1_2278586_2280244 or NZ_KI912532_1_615450_613840

80. fatty-acid--CoA ligase (Iso-C16:0) (rxn10407_c0), EC 6.2.1.3
   ATP-c0 + CoA-c0 + fa6 -> PPi-c0 + AMP-c0 + Iso-C16:0 CoA  (cytosol)
   Genes: NZ_KI912532_1_2278586_2280244 or NZ_KI912532_1_615450_613840

81. fatty-acid--CoA ligase (Iso-C17:0) (rxn10409_c0), EC 6.2.1.3
   ATP-c0 + CoA-c0 + fa11 -> PPi-c0 + AMP-c0 + Iso-C17:0 CoA  (cytosol)
   Genes: NZ_KI912532_1_2278586_2280244 or NZ_KI912532_1_615450_613840

82. acyl coa transferase (c18:1(c9)) (rxn12282_c0), EC 6.2.1.3
   ATP-c0 + CoA-c0 + Oleate-c0 -> PPi-c0 + H+-c0 + AMP-c0 + cis-octadec-9-enoyl-coa  (cytosol)
   Genes: NZ_KI912532_1_2278586_2280244 or NZ_KI912532_1_615450_613840

Genes: NZ_KI912532_1_2278586_2280244, NZ_KI912532_1_615450_613840, NZ_KI912532_1_2505450_2504419